AGORA2 Acinetobacter lwoffii ERR2221242: Histidine metabolism
Organism: Acinetobacter lwoffii ERR2221242
15 reactions and 14 genes.

1. ATP phosphoribosyltransferase, EC 2.4.2.17
   ATP + 5-Phospho-alpha-D-ribose 1-diphosphate => Diphosphate + 1-(5-Phosphoribosyl)-ATP  (cytosol)
   Genes: ERR2221242.contigs.RAST.CDS.70 or (ERR2221242.contigs.RAST.CDS.2954 and unknown gene)
   MetaNetX MNXR68424

2. phosphoribosyl-ATP pyrophosphatase, EC 3.6.1.31
   H2O + 1-(5-Phosphoribosyl)-ATP => H+ + Diphosphate + 1-(5-Phosphoribosyl)-AMP  (cytosol)
   Genes: ERR2221242.contigs.RAST.CDS.2332 and ERR2221242.contigs.RAST.CDS.2332
   MetaNetX MNXR4426

3. phosphoribosyl-AMP cyclohydrolase, EC 3.5.4.19
   H2O + 1-(5-Phosphoribosyl)-AMP => 1-(5-Phosphoribosyl)-5-[(5-phosphoribosylamino)methylideneamino]imidazole-4-carboxamide  (cytosol)
   Genes: ERR2221242.contigs.RAST.CDS.2332 and ERR2221242.contigs.RAST.CDS.2332
   MetaNetX MNXR4424

4. 1-(5-phosphoribosyl)-5-[(5-phosphoribosylamino)methylideneamino)imidazole-4-carboxamide isomerase, EC 5.3.1.16
   1-(5-Phosphoribosyl)-5-[(5-phosphoribosylamino)methylideneamino]imidazole-4-carboxamide <=> 5-[(5-phospho-1-deoxyribulos-1-ylamino)methylideneamino]-1-(5-phosphoribosyl)imidazole-4-carboxamide  (cytosol)
   Genes: ERR2221242.contigs.RAST.CDS.1552
   MetaNetX MNXR4439

5. Imidazole-glycerol-3-phosphate synthase, EC 2.4.2.-
   L-glutamine + 5-[(5-phospho-1-deoxyribulos-1-ylamino)methylideneamino]-1-(5-phosphoribosyl)imidazole-4-carboxamide => 5-Amino-1-(5-Phospho-D-ribosyl)imidazole-4-carboxamide + D-erythro-1-(Imidazol-4-yl)glycerol 3-phosphate + L-glutamate + H+  (cytosol)
   Genes: ERR2221242.contigs.RAST.CDS.1555 and ERR2221242.contigs.RAST.CDS.1547
   MetaNetX MNXR31741

6. imidazoleglycerol-phosphate dehydratase, EC 4.2.1.19
   D-erythro-1-(Imidazol-4-yl)glycerol 3-phosphate => H2O + 3-(Imidazol-4-yl)-2-oxopropyl phosphate  (cytosol)
   Genes: ERR2221242.contigs.RAST.CDS.1556
   MetaNetX MNXR3090

7. Histidinol-phosphate aminotransferase (EC 2.6.1.9)
   2-Oxoglutarate + L-Histidinol phosphate <=> L-glutamate + 3-(Imidazol-4-yl)-2-oxopropyl phosphate  (cytosol)
   Genes: ERR2221242.contigs.RAST.CDS.2976 and ERR2221242.contigs.RAST.CDS.68
   MetaNetX MNXR31722

8. histidinol-phosphatase, EC 3.1.3.15
   H2O + L-Histidinol phosphate => L-Histidinol + phosphate  (cytosol)
   MetaNetX MNXR2969

9. L-histidinol:NAD+ oxidoreductase
   L-Histidinol + NAD+ <=> H+ + L-Histidinal + NADH  (cytosol)
   Genes: ERR2221242.contigs.RAST.CDS.69
   MetaNetX MNXR58251

10. L-histidinal:NAD+ oxidoreductase
   H2O + L-Histidinal + NAD+ => 2 H+ + L-histidine + NADH  (cytosol)
   Genes: ERR2221242.contigs.RAST.CDS.69
   MetaNetX MNXR59227

11. Histidase, EC 4.3.1.3
   L-histidine => Ammonium + Urocanate  (cytosol)
   MetaNetX MNXR83116

12. Urocanase, EC 4.2.1.49
   H2O + Urocanate => 4-Imidazolone-5-propanoate  (cytosol)
   KEGG R02914; MetaNetX MNXR105150

13. Imidazolonepropionase, EC 3.5.2.7
   4-Imidazolone-5-propanoate + H2O => N-Formimidoyl-L-glutamate + H+  (cytosol)
   Rhea 23663; KEGG R02288; MetaNetX MNXR100896

14. formimidoylglutamase, EC 3.5.3.8
   N-Formimidoyl-L-glutamate + H2O + H+ => Formamide + L-glutamate  (cytosol)
   MetaNetX MNXR33152

15. Imidazole Acetaldeyde Dehydrogenase, EC 1.2.1.3
   H2O + imidazole-4-acetaldehyde + NAD+ => 2 H+ + imidazol-4-ylacetate + NADH  (cytosol)
   Genes: ERR2221242.contigs.RAST.CDS.1849 or ERR2221242.contigs.RAST.CDS.1848 or ERR2221242.contigs.RAST.CDS.3057 or ERR2221242.contigs.RAST.CDS.186
   Rhea 31062; KEGG R04065; MetaNetX MNXR95745

Genes: ERR2221242.contigs.RAST.CDS.70, ERR2221242.contigs.RAST.CDS.2954, ERR2221242.contigs.RAST.CDS.69, ERR2221242.contigs.RAST.CDS.2976, ERR2221242.contigs.RAST.CDS.68, ERR2221242.contigs.RAST.CDS.1555, ERR2221242.contigs.RAST.CDS.1547, ERR2221242.contigs.RAST.CDS.1556, ERR2221242.contigs.RAST.CDS.1849, ERR2221242.contigs.RAST.CDS.1848, ERR2221242.contigs.RAST.CDS.3057, ERR2221242.contigs.RAST.CDS.186, ERR2221242.contigs.RAST.CDS.2332, ERR2221242.contigs.RAST.CDS.1552